Phosphonate and phosphinate metabolism in Acetobacter pasteurianus IFO 3283-26
Subsystem of Path2Models BMID000000141215, a genome-scale metabolic model of Acetobacter pasteurianus IFO 3283-26. It holds 2 reactions and 2 genes.
The model assigns no subsystems; reactions are grouped by the KEGG pathway of their KEGG reaction, so a group may be only a fragment of its pathway. Arrows are two-way because the pipeline did not curate directions.

- H2O + hydrogen phosphonatoacetate(2-) <=> H(+) + acetate + phosphate in the intracellular. Phosphonoacetate phosphonohydrolase (EC 3.11.1.2), encoded by APA26_12710.
- kegg_C20440 + H2O <=> alpha-D-ribose 1,5-bisphosphate in the intracellular. alpha-D-Ribose-1,2-cyclic-phosphate-5-phosphate + H2O <=> D-Ribose 1,5-bisphosphate (EC 3.1.4.55), encoded by APA26_11490.

Genes: APA26_12710, APA26_11490